One subsystem of v4.1.2 (Halion1/dFBA-Y.lipo), a genome-scale metabolic model of Yarrowia lipolytica: 23 reactions and 26 genes.

1. galactokinase, EC 2.7.1.6
   ATP + D-galactose → ADP + alpha-D-galactose 1-phosphate + H+  (cytoplasm)
   Genes: YALI0C13090g
   Note: Reaction included due to orthology and bidirectional BLAST with S. cerevisiae gene, added by getModelFromHomology

2. galactose-1-phosphate uridylyltransferase, EC 2.7.7.12
   alpha-D-galactose 1-phosphate + H+ + UTP → diphosphate + UDP-D-galactose  (cytoplasm)
   Genes: YALI0F23947g
   Note: Reaction included due to orthology and bidirectional BLAST with S. cerevisiae gene, added by getModelFromHomology

3. UDPglucose 4-epimerase, EC 5.1.3.2, 5.1.3.3
   UDP-D-glucose ⇌ UDP-D-galactose  (cytoplasm)
   Genes: YALI0E26829g
   Note: Reaction included due to orthology and bidirectional BLAST with S. cerevisiae gene, added by getModelFromHomology

4. UDPglucose--hexose-1-phosphate uridylyltransferase, EC 2.7.7.12
   alpha-D-galactose 1-phosphate + UDP-D-glucose ⇌ D-glucose 1-phosphate + UDP-D-galactose  (cytoplasm)
   Genes: YALI0F23947g
   Note: Reaction included due to orthology and bidirectional BLAST with S. cerevisiae gene, added by getModelFromHomology

5. phosphoglucomutase, EC 5.4.2.2
   D-glucose 6-phosphate ⇌ D-glucose 1-phosphate  (cytoplasm)
   Genes: YALI0E02090g
   Evidence: PMID 18042468, 8119301
   Note: Reaction included due to orthology and bidirectional BLAST with S. cerevisiae gene, added by getModelFromHomology

6. UTP-glucose-1-phosphate uridylyltransferase, EC 2.7.7.9
   D-glucose 1-phosphate + H+ + UTP ⇌ diphosphate + UDP-D-glucose  (cytoplasm)
   Genes: YALI0A02310g
   Evidence: PMID 7588797
   Note: Reaction included due to orthology and bidirectional BLAST with S. cerevisiae gene, added by getModelFromHomology

7. hexokinase (D-fructose:ATP), EC 2.7.1.1
   ATP + D-fructose → ADP + D-fructose 6-phosphate + H+  (cytoplasm)
   Genes: YALI0B22308g
   Note: Reaction included due to bidirectional BLAST with S. cerevisiae gene, added by getModelFromHomology

8. glucose-6-phosphate isomerase, EC 5.3.1.9
   D-glucose 6-phosphate ⇌ D-fructose 6-phosphate  (cytoplasm)
   Genes: YALI0F07711g
   Evidence: PMID 8435847
   Note: Reaction included due to orthology and bidirectional BLAST with S. cerevisiae gene, added by getModelFromHomology

9. glutamine-fructose-6-phosphate transaminase, EC 2.6.1.16
   D-fructose 6-phosphate + L-glutamine → alpha-D-glucosamine 6-phosphate + L-glutamate  (cytoplasm)
   Genes: YALI0B21428g
   Evidence: PMID 2656689
   Note: Reaction included due to orthology and bidirectional BLAST with S. cerevisiae gene, added by getModelFromHomology

10. N-acetylglucosamine-6-phosphate synthase, EC 2.3.1.4
   acetyl-CoA + alpha-D-glucosamine 6-phosphate ⇌ CoA + H+ + N-acetyl-D-glucosamine 6-phosphate  (cytoplasm)
   Genes: YALI0D20152g
   Evidence: PMID 9867860
   Note: Identified by MENECO to produce biomass components

11. phosphoacetylglucosamine mutase, EC 5.4.2.3
   N-acetyl-D-glucosamine 6-phosphate ⇌ N-acetyl-alpha-D-glucosamine 1-phosphate  (cytoplasm)
   Genes: YALI0E29579g
   Evidence: PMID 8174553
   Note: Reaction included due to orthology and bidirectional BLAST with S. cerevisiae gene, added by getModelFromHomology

12. UDP-N-acetylglucosamine diphosphorylase, EC 2.7.7.23
   H+ + N-acetyl-alpha-D-glucosamine 1-phosphate + UTP ⇌ diphosphate + UDP-N-acetyl-alpha-D-glucosamine  (cytoplasm)
   Genes: YALI0E03146g
   Evidence: PMID 16408321
   Note: Reaction included due to orthology and bidirectional BLAST with S. cerevisiae gene, added by getModelFromHomology

13. chitin synthase, EC 2.4.1.16
   UDP-N-acetyl-alpha-D-glucosamine → chitin + H+ + UDP  (cytoplasm)
   Genes: YALI0B16324g or YALI0C24354g or YALI0D03179g or YALI0D25938g or YALI0E10417g or YALI0E22198g or YALI0F28655g
   Evidence: PMID 16408321

14. chitin deacetylase, EC 3.5.1.41
   chitin [cytoplasm] + H2O [cytoplasm] → acetate [cytoplasm] + chitosan [cell envelope] + H+ [cytoplasm]
   Genes: YALI0F30833g
   Note: Reaction included due to orthology and bidirectional BLAST with S. cerevisiae gene, added by getModelFromHomology

15. N-Acetyl-D-glucosamine-6-phosphate amidohydrolase, EC 3.5.1.25
   H2O + N-acetyl-D-glucosamine 6-phosphate → acetate + alpha-D-glucosamine 6-phosphate  (cytoplasm)
   Genes: YALI0E20163g
   Note: Reaction included from KEGG

16. phosphoglucosamine mutase, EC 5.4.2.3
   alpha-D-glucosamine 1-phosphate ⇌ alpha-D-glucosamine 6-phosphate  (cytoplasm)
   Genes: YALI0E29579g
   Evidence: PMID 8174553
   Note: Reaction included due to orthology and bidirectional BLAST with S. cerevisiae gene, added by getModelFromHomology

17. mannose-6-phosphate isomerase, EC 5.3.1.8
   D-mannose 6-phosphate ⇌ D-fructose 6-phosphate  (cytoplasm)
   Genes: YALI0B18348g
   Note: Reaction included due to orthology and bidirectional BLAST with S. cerevisiae gene, added by getModelFromHomology

18. hexokinase (D-glucose:ATP), EC 2.7.1.1, 2.7.1.2
   ATP + D-glucose → ADP + D-glucose 6-phosphate + H+  (cytoplasm)
   Genes: YALI0B22308g or YALI0E15488g
   Evidence: PMID 6394965
   Note: Reaction included due to bidirectional BLAST with S. cerevisiae gene, added by getModelFromHomology

19. hexokinase (D-mannose:ATP), EC 2.7.1.1
   ATP + D-mannose → ADP + D-mannose 6-phosphate + H+  (cytoplasm)
   Genes: YALI0B22308g
   Note: Reaction included due to bidirectional BLAST with S. cerevisiae gene, added by getModelFromHomology

20. phosphomannomutase, EC 5.4.2.8
   D-mannose 1-phosphate ⇌ D-mannose 6-phosphate  (cytoplasm)
   Genes: YALI0D13112g
   Note: Reaction included due to bidirectional BLAST with S. cerevisiae gene, added by getModelFromHomology

21. mannose-1-phosphate guanylyltransferase, EC 2.7.7.13
   D-mannose 1-phosphate + GTP + H+ → diphosphate + GDP-alpha-D-mannose  (cytoplasm)
   Genes: YALI0C06490g
   Note: Reaction included due to orthology and bidirectional BLAST with S. cerevisiae gene, added by getModelFromHomology

22. phosphopentomutase, EC 5.4.2.2, 5.4.2.7
   alpha-D-ribose 1-phosphate ⇌ ribose-5-phosphate  (cytoplasm)
   Genes: YALI0E02090g or YALI0E02244g
   Note: Reaction included due to orthology and bidirectional BLAST with S. cerevisiae gene, added by getModelFromHomology

23. ATP:D-glucosamine 6-phosphotransferase, EC 2.7.1.1
   ATP + D-glucosamine → ADP + alpha-D-glucosamine 6-phosphate + H+  (cytoplasm)
   Genes: YALI0B22308g or YALI0E15488g or YALI0E20207g
   Note: Reaction included from KEGG

Genes: YALI0F30833g, YALI0B16324g, YALI0C24354g, YALI0D03179g, YALI0D25938g, YALI0E10417g, YALI0E22198g, YALI0F28655g, YALI0C13090g, YALI0F23947g, YALI0F07711g, YALI0B21428g, YALI0B22308g, YALI0E15488g, YALI0C06490g, YALI0B18348g, YALI0D20152g, YALI0E29579g, YALI0E02090g, YALI0D13112g, YALI0E02244g, YALI0E03146g, YALI0E26829g, YALI0A02310g, YALI0E20207g, YALI0E20163g

Subsystem: Amino sugar and nucleotide sugar metabolism